# Tyrosine metabolism - Erythrobacter sp. 3-20A1M
KEGG pathway eryz00350
Organism: Erythrobacter sp. 3-20A1M (Prokaryotes > Bacteria > Alphaproteobacteria > Erythrobacter)
The steps and any description are KEGG's general ones. This genome's genes are matched to them by orthology.
Only part of this genome's gene assignments is listed here.
Class: Metabolism > Amino acid metabolism

Tyrosine degradation, tyrosine => homogentisate (module M00044, partly present):
Step 1: L-Tyrosine <=> 3-(4-Hydroxyphenyl)pyruvate. L-Tyrosine + 2-Oxoglutarate <=> 3-(4-Hydroxyphenyl)pyruvate + L-Glutamate (R00734, EC 2.6.1.57, 2.6.1.9). Catalysed by histidinol-phosphate aminotransferase: F7D01_09935; aromatic-amino-acid transaminase: F7D01_10650.
Step 2: 3-(4-Hydroxyphenyl)pyruvate => Homogentisate. 3-(4-Hydroxyphenyl)pyruvate + Oxygen <=> Homogentisate + CO2 (R02521, EC 1.13.11.27). Catalysed by 4-hydroxyphenylpyruvate dioxygenase: hppD (F7D01_14505).
Step 3: Homogentisate => 4-Maleylacetoacetate. Reaction R02519.
Step 4: 4-Maleylacetoacetate <=> 4-Fumarylacetoacetate (R03181, EC 5.2.1.2). Catalysed by maleylacetoacetate isomerase: maiA (F7D01_02450).
Step 5: 4-Fumarylacetoacetate => Acetoacetate + Fumarate. Acetoacetate + Fumarate <=> 4-Fumarylacetoacetate + H2O (R01364, EC 3.7.1.2). Catalysed by fumarylacetoacetate (FAA) hydrolase: F7D01_02455.

Further reactions:
4-Hydroxyphenylacetate => 3,4-Dihydroxyphenylacetate. 4-Hydroxyphenylacetate + Oxygen + NADH + H+ <=> 3,4-Dihydroxyphenylacetate + NAD+ + H2O (R02698, EC 1.14.14.9). Catalysed by flavin reductase (NADH): F7D01_10850.
Succinate semialdehyde => Succinate. Succinate semialdehyde + NAD+ + H2O <=> Succinate + NADH + H+ (R00713, EC 1.2.1.16). Catalysed by succinate-semialdehyde dehydrogenase / glutarate-semialdehyde dehydrogenase: F7D01_07560, F7D01_09970.
Succinate semialdehyde => Succinate. Succinate semialdehyde + NADP+ + H2O <=> Succinate + NADPH + H+ (R00714, EC 1.2.1.16, 1.2.1.79). Catalysed by succinate-semialdehyde dehydrogenase / glutarate-semialdehyde dehydrogenase: F7D01_07560, F7D01_09970.
3-Hydroxyphenylacetate => 3,4-Dihydroxyphenylacetate. 3-Hydroxyphenylacetate + Oxygen + NADH + H+ <=> 3,4-Dihydroxyphenylacetate + NAD+ + H2O (R03299, EC 1.14.14.9). Catalysed by flavin reductase (NADH): F7D01_10850.
3,4-Dihydroxyphenylethyleneglycol <=> 3,4-Dihydroxymandelaldehyde. 3,4-Dihydroxyphenylethyleneglycol + NAD+ <=> 3,4-Dihydroxymandelaldehyde + NADH + H+ (R04880, EC 1.1.1.1). Catalysed by S-(hydroxymethyl)glutathione dehydrogenase / alcohol dehydrogenase: F7D01_09965, F7D01_10030.
